One subsystem of Path2Models BMID000000141447, a genome-scale metabolic model of Clostridium acetobutylicum (strain ATCC 824 / DSM 792 / JCM 1419 / LMG 5710 / VKM B-1787): 27 reactions and 40 genes.
The model assigns no subsystems; reactions are grouped by the KEGG pathway of their KEGG reaction, so a group may be only a fragment of its pathway. Arrows are two-way because the pipeline did not curate directions.

reaction | equation | compartment | EC | gene rule | PMID
alpha-D-Glucose 6-phosphate ketol-isomerase | beta-D-fructofuranose 6-phosphate(2-) <-> alpha-D-glucose 6-phosphate(2-) | intracellular | 5.3.1.9 | CA_C2680 or MetaCyc_GJIH_2758_MONOMER | -
alpha-D-Glucose 1-phosphate 1,6-phosphomutase | alpha-D-glucose 6-phosphate(2-) <-> alpha-D-glucose 1-phosphate(2-) | intracellular | 5.4.2.10, 5.4.2.2, 5.4.2.5, 5.4.2.6, 5.4.2.8 | CA_C2337 or MetaCyc_GJIH_2386_MONOMER | -
UTP:alpha-D-glucose-1-phosphate uridylyltransferase | H(+) + diphosphate(3-) + UDP-D-glucose(2-) <-> H(+) + UTP (3-) + alpha-D-glucose 1-phosphate(2-) | intracellular | 2.7.7.9 | CA_C2250 or CA_C2335 or MetaCyc_GJIH_2299_MONOMER or MetaCyc_GJIH_2384_MONOMER | -
ATP:alpha-D-glucose-1-phosphate adenylyltransferase | H(+) + ATP + alpha-D-glucose 1-phosphate(2-) <-> diphosphate(3-) + ADP-D-glucose | intracellular | 2.7.7.27 | CA_C2237 or CA_C2238 or MetaCyc_GJIH_2287_MONOMER or MetaCyc_GJIH_2286_MONOMER | -
ADP-glucose:1,4-alpha-D-glucan 4-alpha-D-glucosyltransferase | linear maltodextrin + ADP <-> ADP-D-glucose + linear maltodextrin | intracellular | 2.4.1.21 | CA_C2239 | -
1,4-alpha-D-Glucan:orthophosphate alpha-D-glucosyltransferase | linear maltodextrin + alpha-D-glucose 1-phosphate(2-) <-> starch + phosphate | intracellular | 2.4.1.1 | CA_C0857 or CA_C1664 | -
1,4-alpha-D-Glucan glucanohydrolase | starch <-> starch + H2O | intracellular | 3.2.1.1 | CA_P0168 | -
1,4-alpha-D-Glucan:1,4-alpha-D-glucan 4-alpha-D-glycosyltransferase | maltose <-> D-glucopyranose + linear maltodextrin | intracellular | 2.4.1.25 | CA_C2891 | -
alpha,alpha-Trehalose-6-phosphate phosphoglucohydrolase | H2O + alpha,alpha-trehalose 6-phosphate(2-) <-> D-glucopyranose + beta-D-glucose 6-phosphate(2-) | intracellular | 3.2.1.122, 3.2.1.93 | CA_C0533 | -
beta-D-Glucose 1-phosphate 1,6-phosphomutase | beta-D-glucose 1-phosphate(2-) <-> beta-D-glucose 6-phosphate(2-) | intracellular | 5.4.2.6 | CA_C2614 or MetaCyc_GJIH_175_MONOMER or MetaCyc_GJIH_2669_MONOMER | -
Maltose-6'-phosphate 6-phosphoglucohydrolase | H2O + maltose 6'-phosphate(2-) <-> D-glucopyranose + beta-D-glucose 6-phosphate(2-) | intracellular | 3.2.1.122 | CA_C0533 | -
Maltose:phosphate 1-beta-D-glucosyltransferase | maltose + phosphate <-> D-glucopyranose + beta-D-glucose 1-phosphate(2-) | intracellular | 2.4.1.8 | CA_C2685 | -
Sucrose:2,1-beta-D-fructan 1-beta-D-fructosyltransferase | sucrose + Levan <-> D-glucopyranose + Levan | intracellular | 2.4.1.10 | CA_C1772 | -
ATP:alpha-D-glucose 6-phosphotransferase | H(+) + alpha-D-glucose 6-phosphate(2-) + ADP <-> ATP + alpha-D-glucose | intracellular | 2.7.1.1, 2.7.1.2 | CA_C2613 | -
sucrose alpha-glucohydrolase | sucrose + H2O <-> beta-D-fructofuranose + alpha-D-glucose | intracellular | 3.2.1.20, 3.2.1.21, 3.2.1.22, 3.2.1.26, 3.2.1.48 | CA_C2891 or CA_C0425 or MetaCyc_GJIH_1511_MONOMER | -
D-Glucoside glucohydrolase | H2O + D-glucoside <-> a primary alcohol + alpha-D-glucose | intracellular | 3.2.1.21 | CA_C1075 | -
maltose glucohydrolase | maltose + H2O <-> 2 alpha-D-glucose | intracellular | 3.2.1.20 | CA_C2891 | -
alpha-D-Glucose 6-phosphate phosphohydrolase | H2O + alpha-D-glucose 6-phosphate(2-) <-> phosphate + alpha-D-glucose | intracellular | 3.1.3.9 | CA_C2613 | -
ATP:D-fructose 6-phosphotransferase | H(+) + ADP + beta-D-fructofuranose 6-phosphate(2-) <-> beta-D-fructofuranose + ATP | intracellular | 2.7.1.1, 2.7.1.4 | CA_C0424 or CA_C1523 | -
Sucrose 6-phosphate fructohydrolase | H2O + Sucrose 6-phosphate <-> beta-D-fructofuranose + alpha-D-glucose 6-phosphate(2-) | intracellular | 3.2.1.26, 3.2.1.- | CA_C0425 | -
R02780 | 2 H(+) + alpha,alpha-trehalose 6-phosphate(2-) + Protein histidine <-> alpha,alpha-trehalose + Protein N(pi)-phospho-L-histidine | intracellular | 2.7.1.69 | CA_C0570 or CA_C1354 or CA_C2995 or CA_C3427 | -
Protein-N(pai)-phosphohistidine:sugar N(pai)-phosphotransferase | 2 H(+) + maltose 6'-phosphate(2-) + Protein histidine <-> maltose + Protein N(pi)-phospho-L-histidine | intracellular | 2.7.1.69 | CA_C0570 or CA_C1354 or CA_C2995 or CA_C3427 | -
UDP-glucose:NAD+ 6-oxidoreductase | H2O + UDP-D-glucose(2-) + 2 NAD(+) <-> 3 H(+) + 2 NADH(2-) + UDP-alpha-D-glucuronate(3-) | intracellular | 1.1.1.22 | MetaCyc_GJIH_3406_MONOMER | -
1,4-beta-D-Glucan glucohydrolase | H2O + Cellulose <-> beta-D-glucose + Cellulose | intracellular | 3.2.1.21 | CA_C1075 | -
cellobiose glucohydrolase | H2O + cellobiose <-> 2 beta-D-glucose | intracellular | 3.2.1.21 | CA_C1075 | -
1,4-(1,3;1,4)-beta-D-Glucan 4-glucanohydrolase | H2O + Cellulose <-> cellobiose + Cellulose | intracellular | 3.2.1.4, 3.2.1.91 | CA_C0214 or CA_C0215 or CA_C0216 or CA_C0706 or CA_C0826 | -
D-xylose xylohydrolase | H2O + 1,4-beta-D-Xylan <-> D-xylose + 1,4-beta-D-Xylan | intracellular | 3.2.1.37 | CA_C3452 | -

Subsystem: Starch and sucrose metabolism